GCF_023008265.1 (pascalaldo/bigg_models_data): Lipid Metabolism
Organism: an organism or community that the file does not name
3 reactions and 3 genes.
The model file names no subsystems; reactions are grouped by the subsystem or pathway that their identifiers have in BiGG, VMH, KEGG or MetaCyc, so a group may be only a fragment of its pathway.

reaction | equation | compartment | EC | gene rule | PMID
Glycerate kinase | ATP + (R)-Glycerate -> 3-Phospho-D-glycerate + ADP + H+ | cytosol | - | CLOINNGCF_023008265_14035 | -
Glycerol kinase (reversible) | ATP + Glycerol -> ADP + Glycerol 3-phosphate + H+ | cytosol | - | CLOINNGCF_023008265_10280 | -
NAD diphosphatase, peroxisomal | H2O + NAD+ <-> AMP + NMN + 2 H+ | cytosol | - | CLOINNGCF_023008265_03605 | -